GCA_900475675.1 (dienerlab/2026_strain_course): inulin degradation
Organism: an organism or community that the file does not name
5 reactions and 3 genes.

1. Raffinose fructohydrolase (rxn01737_c0), EC 3.2.1.26, 3.2.1.48
   H2O + Melitose → D-Fructose + Melibiose  (cytosol)
   Genes: LS483403_1_1381 or LS483403_1_1458 or LS483403_1_150

2. Stachyose fructohydrolase (rxn02597_c0), EC 3.2.1.26, 3.2.1.48
   H2O + Stachyose → D-Fructose + Manninotriose  (cytosol)
   Genes: LS483403_1_1381 or LS483403_1_1458 or LS483403_1_150

3. Sucrose 6-phosphate fructohydrolase (rxn02760_c0), EC 3.2.1.26, 3.2.1.48
   H2O + 6-Phosphosucrose → D-glucose-6-phosphate + D-Fructose  (cytosol)
   Genes: LS483403_1_1381 or LS483403_1_1458 or LS483403_1_150

4. sucrose alpha-glucohydrolase (rxn15069_c0), EC 3.2.1.26, 3.2.1.48
   H2O + Sucrose → ALPHA-D-GLUCOSE + FRUCTOSE  (cytosol)
   Genes: LS483403_1_1381 or LS483403_1_1458 or LS483403_1_150

5. R06102 (rxn15584_c0), EC 3.2.1.26, 3.2.1.48
   H2O + 6-Phosphosucrose → 6-O-phosphonato-alpha-D-glucopyranose + FRUCTOSE  (cytosol)
   Genes: LS483403_1_1381 or LS483403_1_1458 or LS483403_1_150